Lucifera_butyrica_MS2 (morganerobert/Lucifera-Butyrica-GEM): Glycerophospholipid metabolism
Organism: an organism or community that the file does not name
19 reactions and 5 genes.
The model file names no subsystems; reactions are grouped by the subsystem or pathway that their identifiers have in BiGG, VMH, KEGG or MetaCyc, so a group may be only a fragment of its pathway.

reaction | equation | compartment | EC | gene rule | PMID
glycerol-3-phosphate acyltransferase (C12:0) | Glycerol-3-phosphate + Dodecanoyl-ACP => ACP + 1-dodecanoyl-sn-glycerol 3-phosphate | cytosol | 2.3.1.15 | LUCIF_RS04245 | -
glycerol-3-phosphate acyltransferase (C14:1) | 2 H+ + Glycerol-3-phosphate + Tetradecenoyl-ACP => ACP + 1-tetradec-7-enoyl-sn-glycerol 3-phosphate | cytosol | 2.3.1.15 | LUCIF_RS04245 | -
glycerol-3-phosphate acyltransferase (C16:0) | 2 H+ + Glycerol-3-phosphate + Palmitoyl-ACP => ACP + 1-hexadecanoyl-sn-glycerol 3-phosphate | cytosol | 2.3.1.15 | LUCIF_RS04245 | -
Lysophospholipase L1 (2-acylglycerophosphotidate, n-C16:0) (periplasm) | H2O + 1-hexadecanoyl-sn-glycerol 3-phosphate => Palmitate + 2 H+ + Glycerol-3-phosphate | cytosol | 3.1.1.5 | - | -
Lysophospholipase L2 (2-acylglycerophosphotidate, n-C12:0) | 2 H+ + Glycerol-3-phosphate + ddca => 2-dodecanoyl-sn-glycerol 3-phosphate + H2O | cytosol | 3.1.1.5 | - | -
Phospholipase A1 (phosphatidate, n-C12:0) (periplasm) | H+ + ddca + 2-dodecanoyl-sn-glycerol 3-phosphate => H2O + 1,2-didodecanoyl-sn-glycerol 3-phosphate | cytosol | 3.1.1.32 | - | -
cardiolipin hydrolase (periplasm, n-C12:0) | 1,2-didodecanoyl-sn-glycerol 3-phosphate + Phosphatidylglycerol didodecanoyl => H2O + cardiolipin tetradodecanoyl | cytosol | - | - | -
cardiolipin synthase (periplasmic, n-C12:0) | cardiolipin tetradodecanoyl + Glycerol => 2 Phosphatidylglycerol didodecanoyl | cytosol | - | - | -
Phospholipase A2 (phosphatidylglycerol, n-C12:0) (periplasm) | Phosphatidylglycerol didodecanoyl + H2O => 1-Acyl-sn-glycero-3-phosphoglycerol dodecanoyl + H+ + ddca | cytosol | 3.1.1.4 | - | -
Lysophospholipase L1 (2-acylglycerophosphoglycerol, n-C12:0) (periplasm) | H2O + 1-Acyl-sn-glycero-3-phosphoglycerol dodecanoyl => H+ + ddca + Glycerophosphoglycerol | cytosol | 3.1.1.5 | - | -
Lysophospholipase L1 (2-acylglycerophosphoglycerol, n-C18:0) (periplasm) | ocdca + Glycerophosphoglycerol + H+ => 1-Acyl-sn-glycero-3-phosphoglycerol octadecanoyl + H2O | cytosol | 3.1.1.5 | - | -
Phospholipase A2 (phosphatidylglycerol, n-C18:0) (periplasm) | H+ + ocdca + 1-Acyl-sn-glycero-3-phosphoglycerol octadecanoyl => H2O + Phosphatidylglycerol dioctadecanoyl | cytosol | 3.1.1.4 | - | -
glycerol-3-phosphate acyltransferase (C18:0) | Octadecanoyl-ACP + H+ + Glycerol-3-phosphate => 1-octadecanoyl-sn-glycerol 3-phosphate + ACP | cytosol | 2.3.1.15 | - | -
1-octadecanoyl-sn-glycerol 3-phosphate O-acyltransferase (n-C18:0) | 2 H+ + Octadecanoyl-ACP + 1-octadecanoyl-sn-glycerol 3-phosphate => ACP + 1,2-dioctadecanoyl-sn-glycerol 3-phosphate | cytosol | 2.3.1.51 | - | -
CDP-diacylglycerol synthetase (n-C18:0) | 1,2-dioctadecanoyl-sn-glycerol 3-phosphate + CTP => CDP-1,2-dioctadecanoylglycerol + PPi + H+ | cytosol | 2.7.7.41 | LUCIF_RS16405 | -
Phosphatidylserine syntase (n-C18:0) | L-Serine + CDP-1,2-dioctadecanoylglycerol => CMP + 2 H+ + phosphatidylserine dioctadecanoyl | cytosol | 2.7.8.8 | LUCIF_RS15715 | -
Phosphatidylserine decarboxylase (n-C18:0) | phosphatidylserine dioctadecanoyl + 2 H+ => CO2 + phosphatidylethanolamine dioctadecanoyl | cytosol | 4.1.1.65 | LUCIF_RS15720 | -
sn-Glycerol-3-phosphate:(acceptor) 2-oxidoreductase | FAD + H+ + Glycerol-3-phosphate => Glycerone-phosphate + FADH2 | cytosol | 1.1.5.3, 1.1.99.5 | - | -
sn-Glycerol-3-phosphate:NADP+ 2-oxidoreductase | NADPH + H+ + Glycerone-phosphate => NADP + Glycerol-3-phosphate | cytosol | 1.1.1.94 | LUCIF_RS06780 | -

Genes: LUCIF_RS04245, LUCIF_RS15720, LUCIF_RS06780, LUCIF_RS16405, LUCIF_RS15715